phaeogem Thalassiosira pseudonana: inosine 5'-phosphate degradation
Organism: Thalassiosira pseudonana
4 reactions and 10 genes.

1. IMP:NAD+ oxidoreductase (IMP-DEHYDROG-RXN)
   IMP + H2O + NAD+ <=> XMP + NADH + H+  (cytosol)
   Genes: (THAPSDRAFT_268688) or (THAPSDRAFT_10115)

2. probable 5'-nucleotidase (XMPXAN-RXN)
   XMP + H2O => xanthosine + phosphate  (cytosol)
   Genes: (THAPSDRAFT_32319) or (THAPSDRAFT_25867) or (THAPSDRAFT_268208) or (THAPSDRAFT_34077) or (THAPS_38194) or (THAPSDRAFT_3837)

3. probable purine-nucleoside phosphorylase (XANTHOSINEPHOSPHORY-RXN)
   xanthosine + phosphate <=> xanthine + α-D-ribose-1-phosphate  (cytosol)
   Genes: THAPSDRAFT_29547

4. xanthine:NAD+ oxidoreductase (RXN0-901)
   xanthine + NAD+ + H2O <=> NADH + H+ + urate  (cytosol)
   Genes: THAPSDRAFT_270071